Porphyrin and chlorophyll metabolism in Acidithiobacillus ferrooxidans ATCC 23270
Subsystem of KBase model GCF_000021485.1, a genome-scale metabolic model of Acidithiobacillus ferrooxidans ATCC 23270. It holds 21 reactions and 13 genes.
The model file names no subsystems; reactions are grouped by the subsystem or pathway that their identifiers have in BiGG, VMH, KEGG or MetaCyc, so a group may be only a fragment of its pathway.

reaction | equation | compartment | EC | gene rule | PMID
Uroporphyrinogen I carboxy-lyase | 4 H+ + UroporphyrinogenI <=> 4 CO2 + CoproporphyrinogenI | cytosol | 4.1.1.37 | hemE [AFE_RS03450] | -
5-aminolevulinate hydro-lyase (adding 5-aminolevulinate and cyclizing; porphobilinogen-forming) | 2 5-Aminolevulinate => 2 H2O + H+ + Porphobilinogen | cytosol | 4.2.1.24 | hemB [AFE_RS15120] | -
porphobilinogen:(4-[2-carboxyethyl]-3-[carboxymethyl]pyrrol-2-yl)methyltransferase (hydrolysing) | H2O + 4 Porphobilinogen => 4 NH3 + Hydroxymethylbilane | cytosol | 2.5.1.61, 4.3.1.8 | hemC [AFE_RS15130] | -
Hydroxymethylbilane hydro-lyase(cyclizing) | Hydroxymethylbilane <=> H2O + UroporphyrinogenIII | cytosol | 4.2.1.75 | AFE_RS15125 | -
Uroporphyrinogen-III carboxy-lyase | 4 H+ + UroporphyrinogenIII <=> 4 CO2 + CoproporphyrinogenIII | cytosol | 4.1.1.37 | hemE [AFE_RS03450] | -
coproporphyrinogen-III:S-adenosyl-L-methionine oxidoreductase(decarboxylating) | 2 S-Adenosyl-L-methionine + CoproporphyrinogenIII <=> 2 CO2 + 2 L-Methionine + ProtoporphyrinogenIX + 2 5'-Deoxyadenosine | cytosol | 1.3.98.3, 1.3.99.22 | hemN [AFE_RS00625] | -
Coproporphyrinogen:oxygen oxidoreductase(decarboxylating) | O2 + 2 H+ + CoproporphyrinogenIII <=> 2 H2O + 2 CO2 + ProtoporphyrinogenIX | cytosol | 1.3.3.3 | hemF [AFE_RS10420] | -
Protoporphyrinogen-IX:oxygen oxidoreductase | 3 O2 + 2 ProtoporphyrinogenIX <=> 6 H2O + 2 Protoporphyrin | cytosol | 1.3.3.4 | hemG [AFE_RS02680] | -
protoheme ferro-lyase (protoporphyrin-forming) | Protoporphyrin + Fe2+ <=> Heme + 2 H+ | cytosol | 4.99.1.1 | hemH [AFE_RS00835] | -
protoheme IX farnesyltransferase | H2O + Heme + Farnesyldiphosphate <=> PPi + H+ + hemeO | cytosol | 2.5.1.- | AFE_RS14405 and AFE_RS02990 | -
(S)-4-Amino-5-oxopentanoate 4,5-aminomutase | 5-Aminolevulinate <=> L-Glutamate1-semialdehyde | cytosol | 5.4.3.8 | hemL [AFE_RS15145] | -
L-glutamate-semialdehyde: NADP+ oxidoreductase(L-glutamyl-tRNA(Glu)-forming) | NADPH + H+ + L-Glutamyl-tRNA-Glu <=> NADP + L-Glutamate1-semialdehyde + tRNA-Glu | cytosol | 1.2.1.70 | hemA [AFE_RS12680] | -
L-Glutamate:tRNA(Glu) ligase (AMP-forming) | ATP + L-Glutamate + tRNA-Glu => PPi + AMP + H+ + L-Glutamyl-tRNA-Glu | cytosol | 6.1.1.17, 6.1.1.24 | gltX [AFE_RS01990] | -
Nicotinate-nucleotide:dimethylbenzimidazole phospho-D-ribosyltransferase | Nicotinate ribonucleotide + Dimethylbenzimidazole => H+ + Niacin + alpha-Ribazole 5'-phosphate | cytosol | 2.4.2.21 | - | -
alpha-ribazole 5-phosphate phosphatase | H2O + alpha-Ribazole 5'-phosphate => Phosphate + alpha-Ribazole | cytosol | 3.1.3.73 | - | -
Adenosylcobalamin 5'-phosphate synthase | alpha-Ribazole + Adenosylcobinamide-GDP => H+ + GMP + Calomide | cytosol | 2.7.8.26 | - | -
S-Adenosyl-L-methionine:uroporphyrin-III C-methyltransferase | NAD + Precorrin 2 => NADH + 2 H+ + Sirohydrochlorin | cytosol | 1.3.1.76 | - | -
S-Adenosyl-L-methionine:uroporphyrin-III C-methyltransferase | Sirohydrochlorin + Fe2+ => 2 H+ + Siroheme | cytosol | 4.99.1.4 | - | -
ATP:cobinamide Cobeta-adenosyltransferase | ATP + H+ + Cobinamide => Triphosphate + Adenosyl cobinamide | cytosol | 2.5.1.17 | - | -
Adenosyl cobinamide kinase | ATP + Adenosyl cobinamide => ADP + H+ + Adenosyl cobinamide phosphate | cytosol | 2.7.1.156 | - | -
Adenosyl cobinamide phosphate guanyltransferase | GTP + Adenosyl cobinamide phosphate => PPi + H+ + Adenosylcobinamide-GDP | cytosol | 2.7.7.62 | - | -